AGORA2 Ruminiclostridium sp KB18: Aminosugar metabolism
Organism: Ruminiclostridium sp KB18
9 reactions and 10 genes.

- N-acetyl-D-glucosamine 6-phosphate(2-) + H2O -> Acetate + D-Glucosamine 6-phosphate in the cytosol. N-Acetylglucosamine-6-Phosphate Deacetylase (EC 3.5.1.25), encoded by A4V00_RS07220.
- D-Glucosamine 6-phosphate + H2O -> D-Fructose 6-phosphate + Ammonium in the cytosol. Glucosamine-6-Phosphate Deaminase (EC 3.5.99.6), encoded by A4V00_RS05130.
- D-Fructose 6-phosphate + L-glutamine -> D-Glucosamine 6-phosphate + L-glutamate in the cytosol. Glutamine-Fructose-6-Phosphate Transaminase (EC 2.6.1.16), encoded by A4V00_RS14645.
- N-Acetyl-D-glucosamine 1-phosphate + H+ + UTP -> Diphosphate + UDP-N-acetyl-alpha-D-glucosamine(2-) in the cytosol. UDP-N-Acetylglucosamine Diphosphorylase (EC 2.7.7.23), encoded by unknown gene and A4V00_RS06580.
- UDP-N-acetyl-alpha-D-glucosamine(2-) <-> UDP-N-acetyl-D-mannosamine in the cytosol. UDP-N-acetylglucosamine 2-epimerase (EC 5.1.3.14), encoded by A4V00_RS06895.
- UDP-N-acetyl-D-mannosamine + Undecaprenyl diphospho N-acetyl-glucosamine <-> N-Acetyl-beta-D-mannosaminyl-1,4-N-acetyl-D- glucosaminyldiphosphoundecaprenol + H+ + UDP in the cytosol. beta-1,4-N-acetylmannosaminyltransferase (EC 2.4.1.187), encoded by A4V00_RS06890.
- H2O + UDP-N-acetyl-alpha-D-glucosamine(2-) <-> N-acetyl-D-mannosamine + H+ + UDP in the cytosol. UDP-N-acetyl-D-glucosamine 2-epimerase (Hydrolysis) (EC 3.2.1.183, 5.1.3.14, 5.1.3.7), encoded by A4V00_RS06895.
- UDP-N-acetyl-alpha-D-glucosamine(2-) <-> UDP-N-acetyl-D-galactosamine(2-) in the cytosol. UDP-N-Acetylglucosamine 4-Epimerase (EC 5.1.3.7), encoded by A4V00_RS19305 or A4V00_RS01700.
- Phosphoenolpyruvate + UDP-N-acetyl-alpha-D-glucosamine(2-) <-> phosphate + UDP-N-acetyl-3-O-(1-carboxyvinyl)-D-glucosamine in the cytosol. UDP-N-acetylglucosamine 1-carboxyvinyltransferase (EC 2.5.1.7), encoded by A4V00_RS14880 or A4V00_RS04840.

Genes: A4V00_RS07220, A4V00_RS05130, A4V00_RS14645, A4V00_RS06890, A4V00_RS06895, A4V00_RS19305, A4V00_RS01700, A4V00_RS14880, A4V00_RS04840, A4V00_RS06580